Path2Models BMID000000141877: N-Glycan biosynthesis
Organism: Streptomyces avermitilis (strain ATCC 31267 / DSM 46492 / JCM 5070 / NCIMB 12804 / NRRL 8165 / MA-4680)
3 reactions and 3 genes.
The model assigns no subsystems; reactions are grouped by the KEGG pathway of their KEGG reaction, so a group may be only a fragment of its pathway. Arrows are two-way because the pipeline did not curate directions.

- UDP + Dolichyl beta-D-glucosyl phosphate <=> UDP-D-glucose(2-) + Dolichyl phosphate in the intracellular. UDPglucose:dolichyl-phosphate beta-D-glucosyltransferase (EC 2.4.1.117), encoded by SAVERM_RS23505.
- H(+) + GDP-alpha-D-mannose + Dolichyl phosphate <=> Dolichyl phosphate D-mannose + GDP(2-) in the intracellular. GDPmannose:dolichyl-phosphate O-beta-D-mannosyltransferase (EC 2.4.1.83), encoded by SAVERM_RS17045 or SAVERM_RS35565.
- H2O + Dolichyl beta-D-glucosyl phosphate <=> H(+) + D-glucopyranose + Dolichyl phosphate in the intracellular. Dolichyl-beta-D-glucosyl-phosphate dolichylphosphohydrolase (EC 3.1.4.48), encoded by SAVERM_RS23505.